Organism: Acinetobacter calcoaceticus PHEA-2
Category: Metabolite Pathway / Metabolic
Propagated by homology from SMP0000994

Summary
The biosynthesis of Valine and L-leucine from pyruvic acid starts with pyruvic acid interacting with a hydrogen ion through a acetolactate synthase / acetohydroxybutanoate synthase resulting in a release of a carbon dioxide, a (S)-2-acetolactate. The latter compound then interacts with a hydrogen ion through a NADPH-driven acetohydroxy acid isomeroreductase resulting in the release of a NADP, a (R) 2,3-dihydroxy-3-methylvalerate. The latter compound is then dehydrated by a dihydroxy acid dehydratase resulting in the release of a water molecule an 3-methyl-2-oxovaleric acid. The 3-methyl-2-oxovaleric acid can produce an L-valine by interacting with a L-glutamic acid through a Valine Transaminase resulting in the release of a Oxoglutaric acid and a L-valine. The 3-methyl-2-oxovaleric acid then interacts with an acetyl-CoA and a water molecule through a 2-isopropylmalate synthase resulting in the release of a hydrogen ion, a Coenzyme A and a 2-Isopropylmalic acid. The isopropylimalic acid is then hydrated by interacting with a isopropylmalate isomerase resulting in a 3-isopropylmalate. This compound then interacts with an NAD driven 3-isopropylmalate dehydrogenase resulting in a NADH, a hydrogen ion and a 2-isopropyl-3-oxosuccinate. The latter compound then interacts with hydrogen ion spontaneously resulting in a carbon dioxide and a ketoleucine. The ketoleucine then interacts with a L-glutamic acid through a branched-chain amino-acid aminotransferase resulting in the oxoglutaric acid and L-leucine.

Pathway: Secondary Metabolites: Valine and L-Leucine Biosynthesis from Pyruvate (SMP0453855)